One subsystem of iSF1195 (SBRG/bigg_models), a genome-scale metabolic model of an organism or community that the file does not name: 9 reactions and 10 genes.

1. Glycolaldehyde dehydrogenase, EC 1.2.1.21
   Glycolaldehyde + Nicotinamide adenine dinucleotide + H2O -> Nicotinamide adenine dinucleotide - reduced + Glycolate + 2 H+  (cytosol)
   Genes: SF1797

2. Aminomethyltransferase, EC 2.1.2.10
   5-Formyltetrahydrofolate + H+ -> 5,10-Methenyltetrahydrofolate + H2O  (cytosol)
   Genes: SF2897

3. Methenyltetrahydrofolate cyclohydrolase, EC 1.5.1.15, 3.5.4.9
   H2O + 5,10-Methenyltetrahydrofolate <-> H+ + 10-Formyltetrahydrofolate  (cytosol)
   Genes: SF0460

4. Formyltetrahydrofolate deformylase, EC 3.5.1.10
   H2O + 10-Formyltetrahydrofolate -> 5,6,7,8-Tetrahydrofolate + Formate + H+  (cytosol)
   Genes: SF1232

5. Formate-tetrahydrofolate ligase, EC 6.3.4.3
   ATP + 5,6,7,8-Tetrahydrofolate + Formate -> Phosphate + 10-Formyltetrahydrofolate + ADP  (cytosol)

6. Glycine Cleavage System, EC 1.4.4.2, 1.8.1.4, 2.1.2.10
   Glycine + 5,6,7,8-Tetrahydrofolate + Nicotinamide adenine dinucleotide -> Nicotinamide adenine dinucleotide - reduced + 5,10-Methylenetetrahydrofolate + CO2 + Ammonium  (cytosol)
   Genes: SF2890 and SF2889 and SF2891 and SF0113

7. Methylenetetrahydrofolate dehydrogenase (NADP), EC 1.5.1.5
   5,10-Methylenetetrahydrofolate + Nicotinamide adenine dinucleotide phosphate <-> Nicotinamide adenine dinucleotide phosphate - reduced + 5,10-Methenyltetrahydrofolate  (cytosol)
   Genes: SF0460

8. Tetrahydrofolate aminomethyltransferase, EC 2.1.2.10
   5,10-Methenyltetrahydrofolate + H2O -> H+ + 5-Formyltetrahydrofolate  (cytosol)
   Genes: SF2598

9. 5,10-methylenetetrahydrofolate reductase (NADH), EC 1.5.1.20
   Nicotinamide adenine dinucleotide - reduced + 5,10-Methylenetetrahydrofolate + 2 H+ -> 5-Methyltetrahydrofolate + Nicotinamide adenine dinucleotide  (cytosol)
   Genes: SF4019

Subsystem: Folate Metabolism